Novobiocin biosynthesis - Stenotrophomonas sp. SBJS02
KEGG pathway stej00401
Organism: Stenotrophomonas sp. SBJS02 (Prokaryotes > Bacteria > other Gammaproteobacteria > Stenotrophomonas)
Projected from a reference pathway through KEGG orthologs, so not all of it need apply to this organism.
Class: Metabolism > Biosynthesis of other secondary metabolites

Reactions
  L-Tyrosine <=> 3-(4-Hydroxyphenyl)pyruvate. L-Tyrosine + 2-Oxoglutarate <=> 3-(4-Hydroxyphenyl)pyruvate + L-Glutamate (R00734, EC 2.6.1.57, 2.6.1.9). Catalysed by histidinol-phosphate aminotransferase: hisC (FQS62_009955), FQS62_014530; aromatic-amino-acid transaminase: FQS62_000310.
  Prephenate => 3-(4-Hydroxyphenyl)pyruvate. Prephenate + NAD+ <=> 3-(4-Hydroxyphenyl)pyruvate + CO2 + NADH + H+ (R01728, EC 1.3.1.12). Catalysed by prephenate dehydrogenase: FQS62_009110.
